Cardiolipin Biosynthesis CL(18:2(9Z,12Z)/22:6(4Z,7Z,10Z,13Z,16Z,19Z)/22:5(7Z,10Z,13Z,16Z,19Z)/20:4(5Z,8Z,11Z,14Z)) (SMP0218844)

Organism: Homo sapiens
Category: Metabolite Pathway / Metabolic

Summary
Cardiolipin (CL) is an important component of the inner mitochondrial membrane where it constitutes about 20% of the total lipid composition. It is essential for the optimal function of numerous enzymes that are involved in mitochondrial energy metabolism (Wikipedia). Cardiolipin biosynthesis occurs mainly in the mitochondria, but there also exists an alternative synthesis route for CDP-diacylglycerol that takes place in the endoplasmic reticulum. This second route may supplement this pathway. All membrane-localized enzymes are coloured dark green in the image. First, dihydroxyacetone phosphate (or glycerone phosphate) from glycolysis is used by the cytosolic enzyme glycerol-3-phosphate dehydrogenase [NAD(+)] to synthesize sn-glycerol 3-phosphate. Second, the mitochondrial outer membrane enzyme glycerol-3-phosphate acyltransferase esterifies an acyl-group to the sn-1 position of sn-glycerol 3-phosphate to form 1-acyl-sn-glycerol 3-phosphate (lysophosphatidic acid or LPA). Third, the enzyme 1-acyl-sn-glycerol-3-phosphate acyltransferase converts LPA into phosphatidic acid (PA or 1,2-diacyl-sn-glycerol 3-phosphate) by esterifying an acyl-group to the sn-2 position of the glycerol backbone. PA is then transferred to the inner mitochondrial membrane to continue cardiolipin synthesis. Fourth, magnesium-dependent phosphatidate cytidylyltransferase catalyzes the conversion of PA into CDP-diacylglycerol. Fifth, CDP-diacylglycerol--glycerol-3-phosphate 3-phosphatidyltransferase synthesizes phosphatidylglycerophosphate (PGP). Sixth, phosphatidylglycerophosphatase and protein-tyrosine phosphatase dephosphorylates PGP to form phosphatidylglycerol (PG). Last, cardiolipin synthase catalyzes the synthesis of cardiolipin by transferring a phosphatidyl group from a second CDP-diacylglycerol to PG. It requires a divalent metal cation cofactor.

References
PMID 16678169, PMID 21173190, PMID 22409430, PMID 18238778, PMID 24549054, PMID 7772607, PMID 14702039, PMID 17974005